Phosphonate and phosphinate metabolism in Holdemanella biformis (metagenomic species pangenome msp_0648)
Subsystem of Gut microbiome atlas model msp_0648, a genome-scale metabolic model of Holdemanella biformis (metagenomic species pangenome msp_0648). It holds 3 reactions.
The model file names no subsystems; reactions are grouped by the subsystem or pathway that their identifiers have in BiGG, VMH, KEGG or MetaCyc, so a group may be only a fragment of its pathway.

1. Phosphoenolpyruvate 2,3-phosphonomutase (rxn00462), EC 5.4.2.9
   Phosphoenolpyruvate => H+ + 3-Phosphonopyruvate  (cytosol)

2. (2-Aminoethyl)phosphonate:pyruvate aminotransferase (rxn02900), EC 2.6.1.37
   Pyruvate + Ciliatine <=> L-Alanine + Phosphonoacetaldehyde  (cytosol)

3. acetyl-CoA:demethylphosphinothricin N-acetyltransferase (rxn14043), EC 2.3.1.-, 2.3.1.183
   Acetyl-CoA + Demethylphosphinothricin <=> CoA + N-Adpt  (cytosol)